A KEGG organism pathway
Organism: Pseudozyma flocculosa (Eukaryotes > Fungi > Basidiomycetes > Ustilaginomycetes)
Derived from the reference map by orthology, which does not show that the pathway is active here.

## Reaction sequence 1
1. Sulfate => Adenylyl sulfate. ATP + Sulfate <=> Diphosphate + Adenylyl sulfate (R00529, EC 2.7.7.4). Catalysed by sulfate adenylyltransferase: PFL1_03220.
2. Adenylyl sulfate => 3'-Phosphoadenylyl sulfate. ATP + Adenylyl sulfate <=> ADP + 3'-Phosphoadenylyl sulfate (R00509, EC 2.7.1.25). Catalysed by adenylylsulfate kinase: PFL1_02367.
3. 3'-Phosphoadenylyl sulfate => Sulfite. Thioredoxin + 3'-Phosphoadenylyl sulfate <=> Thioredoxin disulfide + Sulfite + Adenosine 3',5'-bisphosphate (R02021, EC 1.8.4.8). Catalysed by phosphoadenosine phosphosulfate reductase: PFL1_01305.
4. Sulfite => Hydrogen sulfide. Hydrogen sulfide + 3 NADP+ + 3 H2O <=> Sulfite + 3 NADPH + 3 H+ (R00858, EC 1.8.1.2). Catalysed by sulfite reductase (NADPH) flavoprotein alpha-component: PFL1_02482; sulfite reductase (NADPH) hemoprotein beta-component: PFL1_04965.

## Further reactions
  Hydrogen sulfide => L-Cysteine. O-Acetyl-L-serine + Hydrogen sulfide <=> L-Cysteine + Acetate (R00897, EC 2.5.1.47). Catalysed by cysteine synthase: PFL1_03002, PFL1_04413; O-acetylhomoserine/O-acetylserine sulfhydrylase: PFL1_05221.

This pathway is Sulfur cycle - Pseudozyma flocculosa.
KEGG pathway pfp01320
Class: Pathway map

Sulfur is one of the six most common chemical elements CHNOPS that constitute living organisms. This map shows a biogeochemical cycle of sulfur compounds and how different microorganisms are responsible for chemical transformations under different environments including atmospheric, hydrospheric and lithospheric environments. Details of chemical reactions and responsible enzymes are shown in map00920 for Sulfur metabolism. Here chemical transformations are represented by KEGG modules, including sulfur reduction from elemental sulfur to hydrogen sulfide by sulfur-reducing bacteria and archaea, sulfide oxidation from hydrogen sulfide to elemental sulfur by sulfur-oxidizing phototrophs, sulfur oxidataion from thiosulfate to sulfate by sulfur-oxidizing chemotrophs, dissimilatory sulfate reduction by sulfate-reducing bacteria and archaea, and assimilatory sulfate reduction by both prokaryotes and eukaryotes excluding animals.

## Modules complete in this genome
  Assimilatory sulfate reduction, sulfate => H2S (M00176)
